Alanine, aspartate and glutamate metabolism - Anaplasma marginale St. Maries
KEGG pathway ama00250
Organism: Anaplasma marginale St. Maries (Prokaryotes > Bacteria > Alphaproteobacteria > Anaplasma)
Derived from the reference map by orthology, which does not show that the pathway is active here.
Class: Metabolism > Amino acid metabolism

[Reactions]
L-Glutamate <=> Ammonia + 2-Oxoglutarate. L-Glutamate + NAD+ + H2O <=> 2-Oxoglutarate + Ammonia + NADH + H+ (R00243, EC 1.4.1.2). Catalysed by glutamate dehydrogenase: AM477.
L-Glutamate => L-Glutamine. ATP + L-Glutamate + Ammonia <=> ADP + Orthophosphate + L-Glutamine (R00253, EC 6.3.1.2). Catalysed by glutamine synthetase: glnA (AM1206), glnA (AM222).
L-Glutamine => Ammonia + L-Glutamate. L-Glutamine + H2O <=> L-Glutamate + Ammonia (R00256, EC 3.5.1.2, 6.3.5.5). Catalysed by carbamoyl-phosphate synthase large subunit: carB (AM933); carbamoyl-phosphate synthase small subunit: carA (AM803); phosphoribosylformylglycinamidine synthase subunit PurQ / glutaminase: purQ (AM960).
L-Glutamine => Carbamoyl phosphate. 2 ATP + L-Glutamine + HCO3- + H2O <=> 2 ADP + Orthophosphate + L-Glutamate + Carbamoyl phosphate (R00575, EC 6.3.5.5). Catalysed by carbamoyl-phosphate synthase large subunit: carB; carbamoyl-phosphate synthase small subunit: carA.
L-Glutamine => D-Glucosamine 6-phosphate. L-Glutamine + D-Fructose 6-phosphate <=> L-Glutamate + D-Glucosamine 6-phosphate (R00768, EC 2.6.1.16). Catalysed by glutamine---fructose-6-phosphate transaminase (isomerizing): glmS (AM1013).
L-Glutamine => 5-Phosphoribosylamine. 5-Phosphoribosylamine + Diphosphate + L-Glutamate <=> L-Glutamine + 5-Phospho-alpha-D-ribose 1-diphosphate + H2O (R01072, EC 2.4.2.14). Catalysed by amidophosphoribosyltransferase: purF (AM1338).
(S)-1-Pyrroline-5-carboxylate <=> L-Glutamate. (S)-1-Pyrroline-5-carboxylate + NAD+ + 2 H2O <=> L-Glutamate + NADH + H+ (R00707, EC 1.2.1.88). Catalysed by RHH-type transcriptional regulator, proline utilization regulon repressor / proline dehydrogenase / delta 1-pyrroline-5-carboxylate dehydrogenase: putA (AM583).
(S)-1-Pyrroline-5-carboxylate <=> L-Glutamate. (S)-1-Pyrroline-5-carboxylate + NADP+ + 2 H2O <=> L-Glutamate + NADPH + H+ (R00708, EC 1.2.1.88). Catalysed by RHH-type transcriptional regulator, proline utilization regulon repressor / proline dehydrogenase / delta 1-pyrroline-5-carboxylate dehydrogenase: putA.
L-Aspartate <=> Oxaloacetate. L-Aspartate + 2-Oxoglutarate <=> Oxaloacetate + L-Glutamate (R00355, EC 2.6.1.1). Catalysed by aspartate aminotransferase: aatA (AM514), aatA (AM515).
L-Aspartate => N6-(1,2-Dicarboxyethyl)-AMP. GTP + IMP + L-Aspartate <=> GDP + Orthophosphate + N6-(1,2-Dicarboxyethyl)-AMP (R01135, EC 6.3.4.4). Catalysed by adenylosuccinate synthase: purA (AM856).
N6-(1,2-Dicarboxyethyl)-AMP => Fumarate. N6-(1,2-Dicarboxyethyl)-AMP <=> Fumarate + AMP (R01083, EC 4.3.2.2). Catalysed by adenylosuccinate lyase: purB (AM384).
L-Aspartate => N-Carbamoyl-L-aspartate. Carbamoyl phosphate + L-Aspartate <=> Orthophosphate + N-Carbamoyl-L-aspartate (R01397, EC 2.1.3.2). Catalysed by aspartate carbamoyltransferase catalytic subunit: pyrB (AM662).
